GCA_001729785.1 (dienerlab/2026_strain_course): D-galactarate degradation II
Organism: an organism or community that the file does not name
3 reactions and 14 genes.

- D-Mucic acid => H2O + 5-Dehydro-4-deoxy-D-glucarate in the cytosol. galactarate hydro-lyase (5-dehydro-4-deoxy-D-glucarate-forming) (EC 4.2.1.42), encoded by CP017183_1_3725 or CP017183_1_3750.
- H+ + 5-Dehydro-4-deoxy-D-glucarate => H2O + CO2 + 2,5-Dioxopentanoate in the cytosol. 5-Dehydro-4-deoxy-D-glucarate hydro-lyase (decarboxylating) (EC 4.2.1.41), no gene assigned.
- H2O + NADP + 2,5-Dioxopentanoate <=> 2 H+ + NADPH + 2-Oxoglutarate in the cytosol. 2,5-dioxopentanoate:NADP+ 5-oxidoreductase (EC 1.2.1.3), encoded by CP017183_1_1105 or CP017183_1_2023 or CP017183_1_2067 or CP017183_1_2127 or CP017183_1_2278 or CP017183_1_2424 or CP017183_1_3573 or CP017183_1_3857 or CP017183_1_4143 or CP017183_1_558 or CP017183_1_567 or CP017183_1_582.